staphyloxanthin biosynthesis in Staphylococcus lugdunensis HKU09-01
Subsystem of 698737.3 (emmamglass/PATHGENN), a genome-scale metabolic model of Staphylococcus lugdunensis HKU09-01. It holds 3 reactions and 1 gene.
The model file names no subsystems; reactions are grouped by the subsystem or pathway that their identifiers have in BiGG, VMH, KEGG or MetaCyc, so a group may be only a fragment of its pathway.
Gene identifiers with a prefix, such as slg:SLGD_00188, appear to be sequence matches in KEGG and can belong to other species.

1. 4,4'-Diapophytoene:Fad Oxidoreductase, EC 1.3.8.2
   FADH2 + 4,4'-Diaponeurosporene → (6E,8E,10E,12E,14E,16E,18E)-2,6,10,15,19,23-hexamethyltetracosa-2,6,8,10,12,14,16,18,22-nonaene + FAD  (cytosol)
   Genes: slg:SLGD_00188

2. 4,4'-Diapophytoene:Fad Oxidoreductase, EC 1.3.8.2
   (6E,8E,10E,12E,14E,16E,18E)-2,6,10,15,19,23-hexamethyltetracosa-2,6,8,10,12,14,16,18,22-nonaene + FADH2 → FAD + (6E,8E,10E,12E,14E,18E)-2,6,10,15,19,23-hexamethyltetracosa-2,6,8,10,12,14,18,22-octaene  (cytosol)
   Genes: slg:SLGD_00188

3. 4,4'-Diapophytoene:Fad Oxidoreductase, EC 1.3.8.2
   (6E,8E,10E,12E,14E,18E)-2,6,10,15,19,23-hexamethyltetracosa-2,6,8,10,12,14,18,22-octaene + FADH2 → Dehydrosqualene + FAD  (cytosol)
   Genes: slg:SLGD_00188